AGORA2 Acinetobacter calcoaceticus PHEA 2: Drug metabolism
Organism: Acinetobacter calcoaceticus PHEA 2
6 reactions and 1 gene.

1. Chloramphenicol Microbiota nitroreduction
   Chloramphenicol + H+ + NADPH <-> H2O + NADP+ + Nitrosochloramphenicol  (cytosol)
   Genes: 871585.3.2251.peg

2. Cytochrome Cbb3 oxidase (Ubiquinol), periplasmatic
   4 H+ [cytosol] + 0.5 O2 [cytosol] + Ubiquinol-8 [cytosol] -> H2O [cytosol] + 4 H+ [periplasm] + Ubiquinone-8 [cytosol]

3. Clonazepam Microbiota nitroreduction
   Clonazepam + 3 H+ + 3 NADPH <-> 7-Aminoclonazepam + 2 H2O + 3 NADP+  (cytosol)
   Genes: 871585.3.2251.peg

4. H+/K+ Gastric/Non-Gastric P-ATPase And ABC ATPase, periplasmatic, EC 3.6.3.10, 3.6.3.12
   ATP [cytosol] + H2O [cytosol] + potassium [periplasm] -> ADP [cytosol] + H+ [periplasm] + potassium [cytosol] + phosphate [cytosol]

5. Nitrazepam Microbiota nitroreduction
   3 H+ + 3 NADPH + Nitrazepam, Benzalin, Neozepam <-> 7-Amino Nitrozepam + 2 H2O + 3 NADP+  (cytosol)
   Genes: 871585.3.2251.peg

6. NAD(P) transhydrogenase, periplasmatic, EC 1.6.1.1
   2 H+ [periplasm] + NADH [cytosol] + NADP+ [cytosol] -> 2 H+ [cytosol] + NAD+ [cytosol] + NADPH [cytosol]